Path2Models BMID000000142738: Carbon fixation in photosynthetic organisms
Organism: Ruminococcus obeum A2-162
17 reactions and 23 genes.
The model assigns no subsystems; reactions are grouped by the KEGG pathway of their KEGG reaction, so a group may be only a fragment of its pathway. Arrows are two-way because the pipeline did not curate directions.

1. D-fructose-1,6-bisphosphate D-glyceraldehyde-3-phosphate-lyase (glycerone-phosphate-forming), EC 4.1.2.13
   D-fructofuranose 1,6-bisphosphate(4-) <-> D-glyceraldehyde 3-phosphate + glycerone phosphate  (intracellular)
   Genes: CK5_12800 or CK5_21960

2. D-glyceraldehyde-3-phosphate:NAD+ oxidoreductase (phosphorylating), EC 1.2.1.12, 1.2.1.13, 1.2.1.59
   H(+) + NADH(2-) + 3-phosphonato-D-glyceroyl phosphate(4-) <-> D-glyceraldehyde 3-phosphate + NAD(+) + phosphate  (intracellular)
   Genes: CK5_07080

3. D-glyceraldehyde-3-phosphate aldose-ketose-isomerase, EC 5.3.1.1
   glycerone phosphate <-> D-glyceraldehyde 3-phosphate  (intracellular)
   Genes: CK5_07100

4. Sedoheptulose-7-phosphate:D-glyceraldehyde-3-phosphate glycolaldehyde transferase, EC 2.2.1.1
   sedoheptulose 7-phosphate(2-) + D-glyceraldehyde 3-phosphate <-> D-xylulose 5-phosphate(2-) + D-ribose 5-phosphate  (intracellular)
   Genes: CK5_02620 or CK5_02630

5. D-ribose-5-phosphate aldose-ketose-isomerase, EC 5.3.1.20, 5.3.1.6
   D-ribulose 5-phosphate(2-) <-> D-ribose 5-phosphate  (intracellular)
   Genes: CK5_12890 or CK5_18850 or CK5_21130

6. D-Ribulose-5-phosphate 3-epimerase, EC 5.1.3.1
   D-xylulose 5-phosphate(2-) <-> D-ribulose 5-phosphate(2-)  (intracellular)
   Genes: CK5_17450 or CK5_18930

7. D-Fructose 6-phosphate:D-glyceraldehyde-3-phosphate glycolaldehyde transferase, EC 2.2.1.1
   D-xylulose 5-phosphate(2-) + D-erythrose 4-phosphate(2-) <-> D-glyceraldehyde 3-phosphate + beta-D-fructofuranose 6-phosphate(2-)  (intracellular)
   Genes: CK5_02620 or CK5_02630

8. D-glyceraldehyde-3-phosphate:NADP+ oxidoreductase (phosphorylating), EC 1.2.1.13, 1.2.1.59
   H(+) + 3-phosphonato-D-glyceroyl phosphate(4-) + NADPH <-> NADP(+) + D-glyceraldehyde 3-phosphate + phosphate  (intracellular)
   Genes: CK5_07080

9. D-Fructose-1,6-bisphosphate 1-phosphohydrolase, EC 3.1.3.11
   H2O + D-fructofuranose 1,6-bisphosphate(4-) <-> beta-D-fructofuranose 6-phosphate(2-) + phosphate  (intracellular)
   Genes: CK5_03030 or CK5_02560 or CK5_22030 or CK5_25190 or CK5_35030

10. (S)-malate:NAD+ oxidoreductase (decarboxylating), EC 1.1.1.38, 1.1.1.39, 1.1.1.40, 4.1.1.3
   NAD(+) + (S)-malate <-> NADH(2-) + CO(2) + pyruvate  (intracellular)
   Genes: CK5_14180 or CK5_16750

11. ATP:oxaloacetate carboxy-lyase (transphosphorylating;phosphoenolpyruvate-forming), EC 4.1.1.49
   CO(2) + ADP + phosphoenolpyruvate <-> ATP + oxaloacetate  (intracellular)
   Genes: CK5_07310

12. L-Aspartate:2-oxoglutarate aminotransferase, EC 2.6.1.1
   oxaloacetate + L-glutamate <-> 2-oxoglutarate + L-aspartate(1-)  (intracellular)
   Genes: CK5_15300 or CK5_23280

13. L-Alanine:2-oxoglutarate aminotransferase, EC 2.6.1.2
   pyruvate + L-glutamate <-> 2-oxoglutarate + L-alanine zwitterion  (intracellular)
   Genes: CK5_23280 or CK5_15300

14. phosphate:oxaloacetate carboxy-lyase (adding phosphate;phosphoenolpyruvate-forming), EC 4.1.1.31
   H(+) + oxaloacetate + phosphate <-> CO(2) + H2O + phosphoenolpyruvate  (intracellular)
   Genes: CK5_07310

15. ATP:pyruvate,phosphate phosphotransferase, EC 2.7.9.1
   pyruvate + ATP + phosphate <-> H(+) + diphosphate(3-) + AMP + phosphoenolpyruvate  (intracellular)
   Genes: CK5_25200

16. Sedoheptulose 1,7-bisphosphate D-glyceraldehyde-3-phosphate-lyase, EC 4.1.2.-, 4.1.2.13
   D-erythrose 4-phosphate(2-) + glycerone phosphate <-> sedoheptulose 1,7-bisphosphate(4-)  (intracellular)
   Genes: CK5_12800 or CK5_21960

17. ATP:3-phospho-D-glycerate 1-phosphotransferase, EC 2.7.2.3
   3-phosphonato-D-glyceroyl phosphate(4-) + ADP <-> 3-phospho-D-glycerate + ATP  (intracellular)
   Genes: CK5_07090